model_bm_6 (elifesciences-publications/Brugia_metabolic_network): Arginine and proline metabolism
Organism: an organism or community that the file does not name
25 reactions.
The model file names no subsystems; reactions are grouped by the subsystem or pathway that their identifiers have in BiGG, VMH, KEGG or MetaCyc, so a group may be only a fragment of its pathway.

1. L-glutamate gamma-semialdehyde:NAD+ oxidoreductase
   H2O + NAD+ + L-Glutamate 5-semialdehyde => NADH + L-Glutamate + H+  (mitochondrion)

2. ATP:L-arginine N-phosphotransferase
   ATP + L-Arginine => ADP + L-Arginine phosphate  (cytosol)

3. L-proline:quinone oxidoreductase
   L-Proline + Quinone => (S)-1-Pyrroline-5-carboxylate + Hydroquinone  (compartment w)

4. ATP:creatine N-phosphotransferase
   ATP + Creatine => ADP + Phosphocreatine  (cytosol)

5. ATP:N-acetyl-L-glutamate 5-phosphotransferase
   ATP + N-Acetyl-L-glutamate => ADP + N-Acetyl-L-glutamate 5-phosphate  (compartment w)

6. trans-4-Hydroxy-L-proline:NAD+ 5-oxidoreductase
   NAD+ + Hydroxyproline <=> NADH + H+ + L-1-Pyrroline-3-hydroxy-5-carboxylate  (mitochondrion)

7. trans-4-Hydroxy-L-proline:NADP+ 5-oxidoreductase
   NADP+ + Hydroxyproline <=> NADPH + H+ + L-1-Pyrroline-3-hydroxy-5-carboxylate  (mitochondrion)

8. L-1-pyrroline-3-hydroxy-5-carboxylate:NAD+ oxidoreductase
   2 H2O + NAD+ + L-1-Pyrroline-3-hydroxy-5-carboxylate => NADH + H+ + L-erythro-4-Hydroxyglutamate  (mitochondrion)

9. L-erythro-4-Hydroxyglutamate:NAD+ oxidoreductase
   NADH + H+ + L-erythro-4-Hydroxyglutamate <=> H2O + NAD+ + L-4-Hydroxyglutamate semialdehyde  (mitochondrion)

10. L-erythro-4-hydroxyglutamate:2-oxoglutarate aminotransferase
   2-Oxoglutarate + L-erythro-4-Hydroxyglutamate => L-Glutamate + (4R)-4-Hydroxy-2-oxoglutarate  (mitochondrion)

11. 4-hydroxy-2-oxoglutarate glyoxylate-lyase (pyruvate-forming)
   (4R)-4-Hydroxy-2-oxoglutarate <=> Pyruvate + Glyoxylate  (mitochondrion)

12. L-1-pyrroline-3-hydroxy-5-carboxylate:NADP+ oxidoreductase
   2 H2O + NADP+ + L-1-Pyrroline-3-hydroxy-5-carboxylate => NADPH + H+ + L-erythro-4-Hydroxyglutamate  (mitochondrion)

13. L-glutamate 5-semialdehyde dehydratase (spontaneous)
   L-Glutamate 5-semialdehyde <=> H2O + H+ + (S)-1-Pyrroline-5-carboxylate  (cytosol)

14. L-Proline:NAD+ 5-oxidoreductase
   NAD+ + L-Proline <=> NADH + H+ + (S)-1-Pyrroline-5-carboxylate  (cytosol)

15. L-Proline:NADP+ 5-oxidoreductase
   NADPH + H+ + (S)-1-Pyrroline-5-carboxylate => NADP+ + L-Proline  (cytosol)

16. L-Proline,2-oxoglutarate:oxygen oxidoreductase (4-hydroxylating)
   Oxygen + 2-Oxoglutarate + L-Proline => CO2 + Succinate + Hydroxyproline  (cytosol)

17. trans-4-Hydroxy-L-proline:NAD+ 5-oxidoreductase
   NAD+ + Hydroxyproline <=> NADH + H+ + L-1-Pyrroline-3-hydroxy-5-carboxylate  (cytosol)

18. trans-4-Hydroxy-L-proline:NADP+ 5-oxidoreductase
   NADP+ + Hydroxyproline <=> NADPH + H+ + L-1-Pyrroline-3-hydroxy-5-carboxylate  (cytosol)

19. trans-4-Hydroxy-L-proline:(acceptor) oxidoreductase
   FAD + Hydroxyproline => FADH2 + L-1-Pyrroline-3-hydroxy-5-carboxylate  (cytosol)

20. L-erythro-4-hydroxyglutamate:2-oxoglutarate aminotransferase
   2-Oxoglutarate + L-erythro-4-Hydroxyglutamate => L-Glutamate + (4R)-4-Hydroxy-2-oxoglutarate  (cytosol)

21. 4-hydroxy-2-oxoglutarate glyoxylate-lyase (pyruvate-forming)
   (4R)-4-Hydroxy-2-oxoglutarate <=> Pyruvate + Glyoxylate  (cytosol)

22. L-Proline:NAD+ 5-oxidoreductase
   NAD+ + L-Proline <=> NADH + H+ + (S)-1-Pyrroline-5-carboxylate  (mitochondrion)

23. L-Proline:NADP+ 5-oxidoreductase
   NADPH + H+ + (S)-1-Pyrroline-5-carboxylate => NADP+ + L-Proline  (mitochondrion)

24. N2-Acetyl-L-ornithine:2-oxoglutarate aminotransferase
   L-Glutamate + N-Acetyl-L-glutamate 5-semialdehyde => 2-Oxoglutarate + N2-Acetyl-L-ornithine  (compartment w)

25. L-erythro-4-hydroxyglutamate:2-oxoglutarate aminotransferase
   2-Oxoglutarate + L-erythro-4-Hydroxyglutamate => L-Glutamate + (4R)-4-Hydroxy-2-oxoglutarate  (compartment w)